Salmonella_enterica_subsp._enterica_serovar_Typhimurium_str._LT2_SEED_model (yw595/SEED): Cysteine and methionine metabolism
Organism: Salmonella enterica subsp. enterica serovar Typhimurium str. LT2
15 reactions and 16 genes.
The model file names no subsystems; reactions are grouped by the subsystem or pathway that their identifiers have in BiGG, VMH, KEGG or MetaCyc, so a group may be only a fragment of its pathway.

1. serine O-acetyltransferase (rxn00423), EC 2.3.1.30
   Acetyl-CoA + L-Serine => CoA + O-Acetyl-L-serine  (cytosol)
   Genes: peg.3912

2. O3-Acetyl-L-serine acetate-lyase (adding hydrogen sulfide) (rxn00649), EC 2.5.1.65
   H2S + O-Acetyl-L-serine => Acetate + H+ + L-Cysteine  (cytosol)
   Genes: (peg.2578) or (peg.490) or (peg.2567)

3. O-Acetyl-L-homoserine succinate-lyase (adding cysteine) (rxn02302), EC 2.5.1.49
   L-Cysteine + O-Acetyl-L-homoserine <=> Acetate + Cystathionine  (cytosol)
   Genes: (peg.4322) or (peg.3833)

4. L-Cysteine L-homocysteine-lyase (deaminating) (rxn00566), EC 4.4.1.1
   H2O + L-Cysteine => NH3 + Pyruvate + H2S  (cytosol)
   Genes: peg.3350

5. O-Acetyl-L-homoserine acetate-lyase (adding methanethiol) (rxn00952), EC 2.5.1.49
   H2S + O-Acetyl-L-homoserine => Acetate + H+ + Homocysteine  (cytosol)
   Genes: AUTOCOMPLETION

6. 5-Methyltetrahydropteroyltri-L-glutamate:L-homocysteine (rxn03052), EC 2.1.1.14
   Homocysteine + 5-Methyltetrahydropteroyltri-L-glutamate <=> L-Methionine + Tetrahydropteroyltri-L-glutamate  (cytosol)
   Genes: peg.4183

7. ATP:L-methione S-adenosyltransferase (rxn00126), EC 2.5.1.6
   H2O + ATP + L-Methionine => Phosphate + PPi + S-Adenosyl-L-methionine  (cytosol)
   Genes: peg.3274

8. S-Adenosyl-L-methionine carboxy-lyase (rxn00127), EC 4.1.1.50
   S-Adenosyl-L-methionine + H+ => CO2 + S-Adenosylmethioninamine  (cytosol)
   Genes: peg.175

9. S-Adenosylmethioninamine:putrescine 3-aminopropyltransferase (rxn01406), EC 2.5.1.16
   Putrescine + S-Adenosylmethioninamine <=> H+ + 5-Methylthioadenosine + Spermidine  (cytosol)
   Genes: peg.176

10. Methylthioadenosine methylthioribohydrolase (rxn01021), EC 3.2.2.9
   H2O + 5-Methylthioadenosine <=> Adenine + 5-Methylthio-D-ribose  (cytosol)
   Genes: peg.220

11. S-Adenosyl-L-homocysteine homocysteinylribohydrolase (rxn00143), EC 3.2.2.9
   H2O + S-Adenosyl-homocysteine <=> Adenine + S-Ribosylhomocysteine  (cytosol)
   Genes: peg.220

12. 5-Methyltetrahydrofolate:L-homocysteine S-methyltransferase (rxn00693), EC 2.1.1.14
   Homocysteine + 5-Methyltetrahydrofolate <=> L-Methionine + Tetrahydrofolate  (cytosol)
   Genes: peg.4402

13. L-methionine:oxidized-thioredoxin S-oxidoreductase (rxn06077), EC 1.8.4.13
   H2O + L-Methionine + trdox <=> L-Methionine S-oxide + trdrd  (cytosol)
   Genes: peg.4634

14. Succinyl-CoA:L-homoserine O-succinyltransferase (rxn01304), EC 2.3.1.46
   Succinyl-CoA + L-Homoserine => CoA + O-Succinyl-L-homoserine  (cytosol)
   Genes: peg.4394

15. O-Succinyl-L-homoserine succinate-lyase (adding cysteine) (rxn00740), EC 2.5.1.48
   H2O + O-Succinyl-L-homoserine => NH3 + Succinate + H+ + 2-Oxobutyrate  (cytosol)
   Genes: (peg.4322) or (peg.3833)